One subsystem of 871325.0 (lanl/friendlyNets), a genome-scale metabolic model of Bacteroides faecichinchillae: 19 reactions and 36 genes.
The model file names no subsystems; reactions are grouped by the subsystem or pathway that their identifiers have in BiGG, VMH, KEGG or MetaCyc, so a group may be only a fragment of its pathway.

reaction | equation | compartment | EC | gene rule | PMID
Carbon-dioxide:ammonia ligase (ADP-forming,carbamate-phosphorylating) | H2O + 2 ATP + CO2 + NH3 → 2 ADP + Phosphate + 3 H+ + Carbamoylphosphate | cytosol | 6.3.4.16, 6.3.4.16- | SHE31017.1 | -
L-Aspartic acid:oxygen oxidoreductase (deaminating) | O2 + H2O + L-Aspartate → NH3 + H2O2 + Oxaloacetate | cytosol | 1.4.3.16, 1.4.3.2 | SHF75352.1 | -
L-Aspartate:2-oxoglutarate aminotransferase | 2-Oxoglutarate + L-Aspartate ⇌ L-Glutamate + Oxaloacetate | cytosol | 2.6.1.1 | SHF19538.1 or SHF32294.1 or SHF32294.1 or SHF08710.1 or SHE87109.1 | -
L-Alanine:2-oxoglutarate aminotransferase | 2-Oxoglutarate + L-Alanine ⇌ Pyruvate + L-Glutamate | cytosol | 2.6.1.2 | SHE98563.1 | -
L-glutamine:D-fructose-6-phosphate isomerase (deaminating) | L-Glutamine + D-fructose-6-phosphate ⇌ D-Glucosamine phosphate + L-Glutamate | cytosol | 2.6.1.16 | SHF37526.1 or SHE29728.1 | -
L-Glutamate:NAD+ oxidoreductase (deaminating) | H2O + NAD + L-Glutamate ⇌ NADH + NH3 + 2-Oxoglutarate + H+ | cytosol | 1.4.1.2, 1.4.1.3, 1.4.1.4 | SHF48934.1 or SHF49231.1 | -
L-Glutamate:NADP+ oxidoreductase (deaminating) | H2O + NADP + L-Glutamate ⇌ NADPH + NH3 + 2-Oxoglutarate + H+ | cytosol | 1.4.1.3, 1.4.1.4 | SHE53180.1 or SHE30623.1 or SHF40475.1 or SHE29694.1 or SHE51555.1 or SHE57016.1 or SHE29664.1 or SHF48934.1 | -
L-Glutamate:NADP+ oxidoreductase (transaminating) | NADP + 2 L-Glutamate ⇌ NADPH + 2-Oxoglutarate + L-Glutamine + H+ | cytosol | 1.4.1.13 | SHE29664.1 and (SHE53180.1 or SHE30623.1 or SHF40475.1 or SHE29694.1 or SHE51555.1 or SHE57016.1) | -
L-aspartate:L-glutamine amido-ligase (AMP-forming) | L-Glutamine + H2O + ATP + L-Aspartate → L-Asparagine + PPi + AMP + L-Glutamate + 2 H+ | cytosol | 6.3.5.4 | SHE29634.1 | -
L-Glutamate:ammonia ligase (ADP-forming) | ATP + NH3 + L-Glutamate → ADP + Phosphate + L-Glutamine + H+ | cytosol | 6.3.1.2 | SHE29389.1 or SHE90348.1 or SHF56058.1 | -
L-Glutamine amidohydrolase | H2O + L-Glutamine → NH3 + L-Glutamate | cytosol | 3.5.1.2, 3.5.1.38, 6.3.5.4 | SHF14029.1 or SHF51460.1 or SHF34207.1 or SHE29829.1 or SHE29792.1 | -
L-glutamate 1-carboxy-lyase (4-aminobutanoate-forming) | L-Glutamate + H+ → GABA + CO2 | cytosol | 4.1.1.15 | SHF51438.1 | -
L-glutamine:D-fructose-6-phosphate isomerase (deaminating) | L-Glutamine + 6-O-phosphonato-beta-D-fructofuranose → L-Glutamate + D-Glucosamine phosphate | cytosol | 2.6.1.16 | - | -
L-Asparagine amidohydrolase | H2O + L-Asparagine → NH3 + L-Aspartate | cytosol | 3.5.1.1, 3.5.1.38 | SHE47842.1 or SHE28994.1 or SHF08145.1 | -
L-Aspartate:ammonia ligase (AMP-forming) | ATP + NH3 + L-Aspartate → PPi + AMP + 2 H+ + L-Asparagine | cytosol | 6.3.1.1, 6.3.5.4 | SHE90500.1 | -
L-aspartate 4-carboxy-lyase (L-alanine-forming) | L-Aspartate + H+ → CO2 + L-Alanine | cytosol | 4.1.1.12 | SHE35161.1 | -
L-Citrulline:L-aspartate ligase (AMP-forming) | Citrulline + ATP + L-Aspartate → PPi + AMP + 2 H+ + L-Argininosuccinate | cytosol | 6.3.4.5 | SHE56047.1 | -
2-(Nomega-L-arginino)succinate arginine-lyase (fumarate-forming) | L-Argininosuccinate ⇌ L-Arginine + Fumarate | cytosol | 4.3.2.1 | SHE55615.1 | -
L-Aspartate ammonia-lyase | L-Aspartate ⇌ NH3 + Fumarate | cytosol | 3.5.1.38, 4.3.1.1 | SHE47904.1 | -

Subsystem: Alanine, aspartate and glutamate metabolism